Lysine metabolism in an organism or community that the file does not name
Subsystem of SRR9205777.asm1 (Gibbons-Lab/2021_microbiome_course_data), a genome-scale metabolic model of an organism or community that the file does not name. It holds 7 reactions and 3 genes.
The model file names no subsystems; reactions are grouped by the subsystem or pathway that their identifiers have in BiGG, VMH, KEGG or MetaCyc, so a group may be only a fragment of its pathway.

1. Cadaverine aminotranferase
   1,5-Diaminopentane + 2-Oxoglutarate -> L-Glutamate + H2O + H+ + Piperideine  (cytosol)

2. 5-aminopentanoate:2-oxoglutarate aminotransferase, EC 2.6.1.48
   5-Aminopentanoate + 2-Oxoglutarate <-> L-Glutamate + 5-Oxopentanoate  (cytosol)
   Genes: k141_31_133

3. Glutarate-semialdehyde:NAD+ oxidoreductase, EC 1.2.1.20
   H2O + NAD+ + 5-Oxopentanoate <-> Glutarate + 2 H+ + NADH  (cytosol)

4. Glutaryl-CoA synthetase, EC 6.2.1.6
   ATP + CoA + Glutarate -> ADP + Glutaryl-CoA mitochondria + Phosphate  (cytosol)
   Genes: k141_16_71

5. Glutaryl CoAdihydrolipoamide S succinyltransferase, EC 2.3.1.61
   S-Glutaryldihydrolipoamide + CoA <-> Dihydrolipoamide + Glutaryl-CoA mitochondria  (cytosol)
   Genes: k141_27_69

6. Piperideine dehydrogenase, EC 1.5.1
   2 H2O + NAD+ + Piperideine -> 5-Aminopentanoate + H+ + NADH  (cytosol)

7. 2 Oxoadipatelipoamde 2 oxidoreductase decarboxylating and acceptor succinylating, EC 1.2.4.2
   2 Oxoadipate + H+ + Lipoamide -> S-Glutaryldihydrolipoamide + CO2  (cytosol)
   Genes: k141_27_69

Genes: k141_31_133, k141_16_71, k141_27_69